# Cardiolipin Biosynthesis CL(a-13:0/i-15:0/18:0/i-24:0) (PW406460)

Organism: Homo sapiens
Category: Metabolic

## Description
Cardiolipin (CL) is an important component of the inner mitochondrial membrane where it constitutes about 20% of the total lipid composition. It is essential for the optimal function of numerous enzymes that are involved in mitochondrial energy metabolism (Wikipedia). Cardiolipin biosynthesis occurs mainly in the mitochondria, but there also exists an alternative synthesis route for CDP-diacylglycerol that takes place in the endoplasmic reticulum. This second route may supplement this pathway. All membrane-localized enzymes are coloured dark green in the image. First, dihydroxyacetone phosphate (or glycerone phosphate) from glycolysis is used by the cytosolic enzyme glycerol-3-phosphate dehydrogenase [NAD(+)] to synthesize sn-glycerol 3-phosphate. Second, the mitochondrial outer membrane enzyme glycerol-3-phosphate acyltransferase esterifies an acyl-group to the sn-1 position of sn-glycerol 3-phosphate to form 1-acyl-sn-glycerol 3-phosphate (lysophosphatidic acid or LPA). Third, the enzyme 1-acyl-sn-glycerol-3-phosphate acyltransferase converts LPA into phosphatidic acid (PA or 1,2-diacyl-sn-glycerol 3-phosphate) by esterifying an acyl-group to the sn-2 position of the glycerol backbone. PA is then transferred to the inner mitochondrial membrane to continue cardiolipin synthesis. Fourth, magnesium-dependent phosphatidate cytidylyltransferase catalyzes the conversion of PA into CDP-diacylglycerol. Fifth, CDP-diacylglycerol--glycerol-3-phosphate 3-phosphatidyltransferase synthesizes phosphatidylglycerophosphate (PGP). Sixth, phosphatidylglycerophosphatase and protein-tyrosine phosphatase dephosphorylates PGP to form phosphatidylglycerol (PG). Last, cardiolipin synthase catalyzes the synthesis of cardiolipin by transferring a phosphatidyl group from a second CDP-diacylglycerol to PG. It requires a divalent metal cation cofactor.

## Proteins
Glycerol-3-phosphate dehydrogenase [NAD(+)], cytoplasmic (GPD1, P21695); 1-Acyl-sn-glycerol-3-phosphate acyltransferase epsilon (AGPAT5, Q9NUQ2); Phosphatidate cytidylyltransferase 2 (CDS2, O95674); CDP-diacylglycerol--glycerol-3-phosphate 3-phosphatidyltransferase, mitochondrial (PGS1, Q32NB8); Phosphatidylglycerophosphatase and protein-tyrosine phosphatase 1 (PTPMT1, Q8WUK0); Cardiolipin synthase (CRLS1, Q9UJA2); Glycerol-3-phosphate acyltransferase

## Genes in the diagram
GPAM

## Metabolites
Anteisotridecanoyl-CoA; CDP-DG(a-13:0/i-15:0); Coenzyme A; Cytidine monophosphate; Cytidine triphosphate; Dihydroxyacetone phosphate; Glycerol 3-phosphate; Hydrogen Ion; Isopentadecanoyl-CoA; LysoPA(a-13:0/0:0); NAD; NADH; PA(a-13:0/i-15:0); PG(16:0/16:0); PGP(a-13:0/i-15:0); Phosphate; Pyrophosphate; Water

## Reactions among these elements
1. Dihydroxyacetone phosphate + NADH => Glycerol 3-phosphate + NAD; enzyme: Glycerol-3-phosphate dehydrogenase [NAD(+)], cytoplasmic (GPD1)
2. Anteisotridecanoyl-CoA + Glycerol 3-phosphate => Coenzyme A + LysoPA(a-13:0/0:0); enzyme: Glycerol-3-phosphate acyltransferase (GPAM)
3. LysoPA(a-13:0/0:0) + Isopentadecanoyl-CoA => PA(a-13:0/i-15:0) + Coenzyme A; enzyme: 1-Acyl-sn-glycerol-3-phosphate acyltransferase epsilon (AGPAT5)
4. Cytidine triphosphate + PA(a-13:0/i-15:0) => Pyrophosphate + CDP-DG(a-13:0/i-15:0); enzyme: Phosphatidate cytidylyltransferase 2 (CDS2)
5. CDP-DG(a-13:0/i-15:0) + Glycerol 3-phosphate => PGP(a-13:0/i-15:0) + Cytidine monophosphate; enzyme: CDP-diacylglycerol--glycerol-3-phosphate 3-phosphatidyltransferase, mitochondrial (PGS1)

## References
PMID 16678169, PMID 21173190, PMID 22409430, PMID 16460752